Gut microbiome atlas model msp_0757: Histidine metabolism
Organism: [Clostridium] sp. 28 12 & CAG:356 (metagenomic species pangenome msp_0757)
8 reactions.
The model file names no subsystems; reactions are grouped by the subsystem or pathway that their identifiers have in BiGG, VMH, KEGG or MetaCyc, so a group may be only a fragment of its pathway.

reaction | equation | compartment | EC | gene rule | PMID
rxn00789: 1-(5-Phospho-D-ribosyl)-ATP:pyrophosphate phosphoribosyl-transferase | ATP + PRPP → PPi + Phosphoribosyl-ATP | cytosol | 2.4.2.17 | - | -
rxn02834: Phosphoribosyl-ATP pyrophosphohydrolase | H2O + Phosphoribosyl-ATP → PPi + Phosphoribosyl-AMP | cytosol | 3.6.1.31 | - | -
rxn02835: 1-(5-phospho-D-ribosyl)-AMP 1,6-hydrolase | H2O + Phosphoribosyl-AMP ⇌ phosphoribosylformiminoaicar-phosphate | cytosol | 3.5.4.19 | - | -
rxn01642: 4-imidazolone-5-propanoate amidohydrolase | H2O + 4-Imidazolone-5-propanoate → N-Formimino-L-glutamate | cytosol | 3.5.2.7 | - | -
rxn02160: L-Histidinol-phosphate phosphohydrolase | H2O + L-histidinol-phosphate → Phosphate + H+ + L-Histidinol | cytosol | 3.1.3.15 | - | -
rxn02320: 5-Amino-2-oxopentanoate:2-oxoglutarate aminotransferase | 2-Oxoglutarate + L-histidinol-phosphate ⇌ L-Glutamate + imidazole acetol-phosphate | cytosol | 2.6.1.9 | - | -
rxn03135: Imidazole-glycerol-3-phosphate synthase | L-Glutamine + phosphoribulosylformimino-AICAR-phosphate → L-Glutamate + H+ + D-erythro-imidazol-glycerol-phosphate + AICAR | cytosol | 2.4.2.-, 4.1.3.-, 4.3.2.10 | - | -
rxn03195: N-Methylhistamine:oxygen oxidoreductase (deaminating) | H2O + O2 + 3-Methylhistamine → NH3 + H2O2 + Methylimidazoleacetaldehyde | cytosol | 1.4.3.4 | - | -